Cell Envelope Biosynthesis in an organism or community that the file does not name
Subsystem of SRR9275400.asm1 (Gibbons-Lab/2021_microbiome_course_data), a genome-scale metabolic model of an organism or community that the file does not name. It holds 48 reactions and 36 genes.
The model file names no subsystems; reactions are grouped by the subsystem or pathway that their identifiers have in BiGG, VMH, KEGG or MetaCyc, so a group may be only a fragment of its pathway.

- (R)-3-Hydroxyoctanoyl-[acyl-carrier protein] -> H2O + Trans-Oct-2-enoyl-[acyl-carrier protein] in the cytosol. 3-hydroxyacyl-[acyl-carrier-protein] dehydratase (n-C8:0) (EC 2.3.1.-, 2.3.1.85, 2.3.1.86, 4.2.1.58, 4.2.1.59, 4.2.1.61), encoded by k79_113_225.
- H+ + NADH + Trans-Oct-2-enoyl-[acyl-carrier protein] -> NAD+ + Octanoyl-ACP (n-C8:0ACP) in the cytosol. Enoyl-[acyl-carrier-protein] reductase (NADH) (n-C8:0) (EC 2.3.1.-), encoded by k79_74_11.
- H2O + Octanoyl-ACP (n-C8:0ACP) -> Acyl carrier protein + H+ + Octanoate (n-C8:0) in the cytosol. Fatty-acyl-ACP hydrolase (EC 3.1.2.21), encoded by k79_186_35.
- Acyl carrier protein + ATP + Tetradecenoate (n-C14:1) -> AMP + Diphosphate + Cis-tetradec-7-enoyl-[acyl-carrier protein] (n-C14:1) in the cytosol. Acyl-[acyl-carrier-protein] synthetase  (n-C14:1) (EC 6.2.1.20), encoded by k79_272_81 or k79_290_48 or (k79_272_81 and k79_45_44).
- H2O + Cis-tetradec-7-enoyl-[acyl-carrier protein] (n-C14:1) -> Acyl carrier protein + H+ + Tetradecenoate (n-C14:1) in the cytosol. Fatty-acyl-ACP hydrolase (EC 3.1.2.14), encoded by k79_186_35.
- Acyl carrier protein + ATP + Hexadecenoate (n-C16:1) -> AMP + Cis-hexadec-9-enoyl-[acyl-carrier protein] (n-C16:1) + Diphosphate in the cytosol. Acyl-[acyl-carrier-protein] synthetase  (n-C16:1), encoded by k79_272_81 or k79_290_48 or (k79_272_81 and k79_45_44).
- H2O + Cis-hexadec-9-enoyl-[acyl-carrier protein] (n-C16:1) -> Acyl carrier protein + H+ + Hexadecenoate (n-C16:1) in the cytosol. Fatty-acyl-ACP hydrolase (EC 3.1.2.14), encoded by k79_186_35.
- Acyl carrier protein + ATP + Dodecanoate (n-C12:0) -> AMP + Dodecanoyl-ACP (n-C12:0ACP) + Diphosphate in the cytosol. Acyl-[acyl-carrier-protein] synthetase  (n-C12:0) (EC 6.2.1.), encoded by k79_272_81 or k79_290_48 or (k79_272_81 and k79_45_44).
- Dodecanoyl-ACP (n-C12:0ACP) + H2O -> Acyl carrier protein + Dodecanoate (n-C12:0) + H+ in the cytosol. Fatty-acyl-ACP hydrolase (EC 3.1.2.21), encoded by k79_186_35.
- Acyl carrier protein + ATP + Octanoate (n-C8:0) -> AMP + Octanoyl-ACP (n-C8:0ACP) + Diphosphate in the cytosol. Acyl-[acyl-carrier-protein] synthetase  (n-C8:0) (EC 6.2.1.), encoded by k79_272_81 or k79_290_48 or (k79_272_81 and k79_45_44).
- 2 D-Alanine + ATP <-> ADP + D-Alanyl-D-alanine + H+ + Phosphate in the cytosol. D-alanine-D-alanine ligase (reversible) (EC 6.3.2.4), encoded by k79_187_7.
- D-Alanyl-D-alanine + ATP + UDP-N-acetylmuramoyl-L-alanyl-D-gamma-glutamyl-meso-2,6-diaminopimelate -> ADP + H+ + Phosphate + UDP-N-acetylmuramoyl-L-alanyl-D-glutamyl-meso-2,6-diaminopimeloyl-D-alanyl-D-alanine in the cytosol. UDP-N-acetylmuramoyl-L-alanyl-D-glutamyl-meso-2,6-diaminopimeloyl-D-alanyl-D-alanine synthetase (EC 6.3.2.10), encoded by k79_113_137 or k79_305_17.
- Undecaprenyl phosphate + UDP-N-acetylmuramoyl-L-alanyl-D-glutamyl-meso-2,6-diaminopimeloyl-D-alanyl-D-alanine -> Undecaprenyl-diphospho-N-acetylmuramoyl-L-alanyl-D-glutamyl-meso-2,6-diaminopimeloyl-D-alanyl-D-alanine + UMP in the cytosol. Phospho-N-acetylmuramoyl-pentapeptide-transferase (meso-2,6-diaminopimelate) (EC 2.7.8.13), encoded by k79_254_57.
- UDP-N-acetyl-D-glucosamine + Undecaprenyl-diphospho-N-acetylmuramoyl-L-alanyl-D-glutamyl-meso-2,6-diaminopimeloyl-D-alanyl-D-alanine -> H+ + Undecaprenyl-diphospho-N-acetylmuramoyl-(N-acetylglucosamine)-L-ala-D-glu-meso-2,6-diaminopimeloyl-D-ala-D-ala + UDP in the cytosol. UDP-N-acetylglucosamine-N-acetylmuramyl-(pentapeptide)pyrophosphoryl-undecaprenol N-acetylglucosamine transferase (EC 2.4.1.227), encoded by k79_254_60.
- ATP [cytosol] + CoA [cytosol] + Decanoate (n-C10:0) [periplasm] + H+ [periplasm] -> AMP [cytosol] + Decanoyl-CoA (n-C10:0CoA) [cytosol] + H+ [cytosol] + Diphosphate [cytosol]. Fatty-acid-CoA ligase (decanoate transport via vectoral Co-A coupling), encoded by k79_187_28 or k79_290_48 or k79_45_44 or k79_89_33 or k79_89_46.
- Decanoyl-CoA (n-C10:0CoA) + H2O -> CoA + Decanoate (n-C10:0) + H+ in the cytosol. Fatty-acid-CoA thioesterase (decanoate) (EC 3.1.2.2), no gene assigned.
- ATP [cytosol] + CoA [cytosol] + Dodecanoate (n-C12:0) [periplasm] + H+ [periplasm] -> AMP [cytosol] + Dodecanoyl-CoA (n-C12:0CoA) [cytosol] + H+ [cytosol] + Diphosphate [cytosol]. Fatty-acid-CoA ligase (dodecanoate transport via vectoral Co-A coupling), encoded by k79_187_28 or k79_290_48 or k79_45_44 or k79_89_33 or k79_89_46.
- Dodecanoyl-CoA (n-C12:0CoA) + H2O -> CoA + Dodecanoate (n-C12:0) + H+ in the cytosol. Fatty-acid-CoA thioesterase (dodecanoate) (EC 3.1.2.2), no gene assigned.
- ATP [cytosol] + CoA [cytosol] + H+ [periplasm] + Tetradecanoate (n-C14:0) [periplasm] -> AMP [cytosol] + H+ [cytosol] + Diphosphate [cytosol] + Tetradecanoyl-CoA (n-C14:0CoA) [cytosol]. Fatty-acid-CoA ligase (tetradecanoate transport via vectoral Co-A coupling), encoded by k79_187_28 or k79_290_48 or k79_45_44 or k79_89_33 or k79_89_46.
- H2O + Tetradecanoyl-CoA (n-C14:0CoA) -> CoA + H+ + Tetradecanoate (n-C14:0) in the cytosol. Fatty-acid-CoA thioesterase (tetradecanoate) (EC 3.1.2.2), no gene assigned.
- ATP [cytosol] + CoA [cytosol] + H+ [periplasm] + Tetradecenoate (n-C14:1) [periplasm] -> AMP [cytosol] + H+ [cytosol] + Diphosphate [cytosol] + Tetradecenoyl-CoA (n-C14:1CoA) [cytosol]. Fatty-acid-CoA ligase (tetradecenoate transport via vectoral Co-A coupling), encoded by k79_187_28 or k79_290_48 or k79_45_44 or k79_89_33 or k79_89_46.
- H2O + Tetradecenoyl-CoA (n-C14:1CoA) -> CoA + H+ + Tetradecenoate (n-C14:1) in the cytosol. Fatty-acid-CoA thioesterase (tetradecenoate), no gene assigned.
- ATP [cytosol] + CoA [cytosol] + H+ [periplasm] + Hexadecanoate (n-C16:0) [periplasm] -> AMP [cytosol] + H+ [cytosol] + Palmitoyl-CoA (n-C16:0CoA) [cytosol] + Diphosphate [cytosol]. Fatty-acid-CoA ligase (hexadecanoate transport via vectoral Co-A coupling), encoded by k79_187_28 or k79_290_48 or k79_45_44 or k79_89_33 or k79_89_46.
- H2O + Palmitoyl-CoA (n-C16:0CoA) -> CoA + H+ + Hexadecanoate (n-C16:0) in the cytosol. Fatty-acid-CoA thioesterase (hexadecanoate) (EC 3.1.2.2, 3.1.2.22), no gene assigned.
- ATP [cytosol] + CoA [cytosol] + H+ [periplasm] + Hexadecenoate (n-C16:1) [periplasm] -> AMP [cytosol] + H+ [cytosol] + Hexadecenoyl-CoA (n-C16:1CoA) [cytosol] + Diphosphate [cytosol]. Fatty-acid-CoA ligase (hexadecenoate transport via vectoral Co-A coupling), encoded by k79_187_28 or k79_290_48 or k79_45_44 or k79_89_33 or k79_89_46.
- H2O + Hexadecenoyl-CoA (n-C16:1CoA) -> CoA + H+ + Hexadecenoate (n-C16:1) in the cytosol. Fatty-acid-CoA thioesterase (hexadecenoate), no gene assigned.
- ATP [cytosol] + CoA [cytosol] + H+ [periplasm] + Octadecanoate (n-C18:0) [periplasm] -> AMP [cytosol] + H+ [cytosol] + Diphosphate [cytosol] + Stearoyl-CoA (n-C18:0CoA) [cytosol]. Fatty-acid-CoA ligase (octadecanoate transport via vectoral Co-A coupling), encoded by k79_187_28 or k79_290_48 or k79_45_44 or k79_89_33 or k79_89_46.
- H2O + Stearoyl-CoA (n-C18:0CoA) -> CoA + H+ + Octadecanoate (n-C18:0) in the cytosol. Fatty-acid-CoA thioesterase (octadecanoate) (EC 3.1.2.2), no gene assigned.
- ATP [cytosol] + CoA [cytosol] + H+ [periplasm] + Octadecenoate (n-C18:1) [periplasm] -> AMP [cytosol] + H+ [cytosol] + Octadecenoyl-CoA (n-C18:1CoA) [cytosol] + Diphosphate [cytosol]. Fatty-acid-CoA ligase (octadecenoate transport via vectoral Co-A coupling), encoded by k79_187_28 or k79_290_48 or k79_45_44 or k79_89_33 or k79_89_46.
- H2O + Octadecenoyl-CoA (n-C18:1CoA) -> CoA + H+ + Octadecenoate (n-C18:1) in the cytosol. Fatty-acid-CoA thioesterase (octadecenoate), no gene assigned.
- ATP [cytosol] + CoA [cytosol] + H+ [periplasm] + Hexanoate (n-C6:0) [periplasm] -> AMP [cytosol] + H+ [cytosol] + Hexanoyl-CoA (n-C6:0CoA) [cytosol] + Diphosphate [cytosol]. Fatty-acid-CoA ligase (hexanoate transport via vectoral Co-A coupling), encoded by k79_187_28 or k79_290_48 or k79_45_44 or k79_89_33 or k79_89_46.
- H2O + Hexanoyl-CoA (n-C6:0CoA) -> CoA + H+ + Hexanoate (n-C6:0) in the cytosol. Fatty-acid-CoA thioesterase (hexanoate), no gene assigned.
- ATP [cytosol] + CoA [cytosol] + H+ [periplasm] + Octanoate (n-C8:0) [periplasm] -> AMP [cytosol] + H+ [cytosol] + Octanoyl-CoA (n-C8:0CoA) [cytosol] + Diphosphate [cytosol]. Fatty-acid-CoA ligase (octanoate transport via vectoral Co-A coupling), encoded by k79_187_28 or k79_290_48 or k79_45_44 or k79_89_33 or k79_89_46.
- Acetyl-CoA + D-Glucosamine 1-phosphate -> N-Acetyl-D-glucosamine 1-phosphate + CoA + H+ in the cytosol. Glucosamine-1-phosphate N-acetyltransferase (EC 2.3.1.157, 2.3.1.4), encoded by k79_105_1 or k79_75_18.
- N-Acetyl-D-glucosamine 1-phosphate + H+ + UTP -> Diphosphate + UDP-N-acetyl-D-glucosamine in the cytosol. UDP-N-acetylglucosamine diphosphorylase (EC 2.7.7.23), encoded by k79_105_1 or k79_75_18.
- Phosphoenolpyruvate + UDP-N-acetyl-D-glucosamine -> Phosphate + UDP-N-acetyl-3-O-(1-carboxyvinyl)-D-glucosamine in the cytosol. UDP-N-acetylglucosamine 1-carboxyvinyltransferase (EC 2.5.1.7), encoded by k79_75_137.
- H+ + NADPH + UDP-N-acetyl-3-O-(1-carboxyvinyl)-D-glucosamine -> NADP+ + UDP-N-acetylmuramate in the cytosol. UDP-N-acetylenolpyruvoylglucosamine reductase (EC 1.3.1.98), encoded by k79_70_17 or k79_74_24.
- L-Alanine + ATP + UDP-N-acetylmuramate -> ADP + H+ + Phosphate + UDP-N-acetylmuramoyl-L-alanine in the cytosol. UDP-N-acetylmuramoyl-L-alanine synthetase (EC 6.3.2.8), encoded by k79_254_58 or k79_254_61.
- ATP + D-Glutamate + UDP-N-acetylmuramoyl-L-alanine -> ADP + H+ + Phosphate + UDP-N-acetylmuramoyl-L-alanyl-D-glutamate in the cytosol. UDP-N-acetylmuramoyl-L-alanyl-D-glutamate synthetase (EC 6.3.2.9), encoded by k79_254_58.
- Meso-2,6-Diaminoheptanedioate + ATP + UDP-N-acetylmuramoyl-L-alanyl-D-glutamate -> ADP + H+ + Phosphate + UDP-N-acetylmuramoyl-L-alanyl-D-gamma-glutamyl-meso-2,6-diaminopimelate in the cytosol. UDP-N-acetylmuramoyl-L-alanyl-D-glutamyl-meso-2,6-diaminopimelate synthetase (EC 6.3.2.13), encoded by k79_254_56.
- D-Glucose 1-phosphate + H+ + UTP -> Diphosphate + UDPglucose in the cytosol. UTP-glucose-1-phosphate uridylyltransferase (irreversible) (EC 2.7.7.64, 2.7.7.9), encoded by k79_245_22 or k79_38_58.
- D-Fructose 6-phosphate + L-Glutamine -> D-Glucosamine 6-phosphate + L-Glutamate in the cytosol. Glutamine-fructose-6-phosphate transaminase (EC 2.6.1.16), encoded by k79_28_6.
- D-Glucosamine 1-phosphate <-> D-Glucosamine 6-phosphate in the cytosol. Phosphoglucosamine mutase (EC 5.4.2.10), encoded by k79_239_3 or k79_74_2.
- D-Glutamate <-> L-Glutamate in the cytosol. Glutamate racemase (EC 5.1.1.3), encoded by k79_187_15.
- GDP + H+ + D-Mannose 1-phosphate -> GDP-D-mannose + Phosphate in the cytosol. Mannose-1-phosphate guanylyltransferase (GDP) (EC 2.7.7.22), encoded by k79_227_9 or k79_272_1 or k79_83_33.
- H2O + 1D-myo-Inositol 1-phosphate -> Myo-Inositol + Phosphate in the cytosol. Myo-inositol 1-phosphatase (EC 3.1.3.25), encoded by k79_283_8 or k79_60_21 or k79_85_52.
- H2O + Undecaprenyl diphosphate -> H+ + Phosphate + Undecaprenyl phosphate in the cytosol. Undecaprenyl-diphosphatase, encoded by k79_237_27 or k79_287_5.
- H2O + Undecaprenyl diphosphate -> H+ + Phosphate + Undecaprenyl phosphate in the extracellular space. Undecaprenyl-diphosphatase (periplasm), encoded by k79_287_5.

Genes: k79_113_225, k79_272_81, k79_290_48, k79_45_44, k79_187_7, k79_74_11, k79_186_35, k79_187_28, k79_89_33, k79_89_46, k79_105_1, k79_75_18, k79_245_22, k79_38_58, k79_28_6, k79_187_15, k79_227_9, k79_272_1, k79_83_33, k79_283_8, k79_60_21, k79_85_52, k79_254_57, k79_239_3, k79_74_2, k79_254_56, k79_75_137, k79_254_60, k79_254_58, k79_254_61, k79_70_17, k79_74_24, k79_237_27, k79_287_5, k79_113_137, k79_305_17